Gut microbiome atlas model msp_0007: Pyrimidine metabolism
Organism: Bacteroides ovatus (metagenomic species pangenome msp_0007)
52 reactions.
The model file names no subsystems; reactions are grouped by the subsystem or pathway that their identifiers have in BiGG, VMH, KEGG or MetaCyc, so a group may be only a fragment of its pathway.

1. rxn00107, EC 2.7.4.6
   ATP + 2'-Deoxy-5-hydroxymethylcytidine-5'-diphosphate <-> ADP + 2'-Deoxy-5-hydroxymethylcytidine-5'-triphosphate  (cytosol)

2. ATP:nucleoside-diphosphate phosphatransferase (rxn00117), EC 2.7.4.6
   ATP + UDP <-> ADP + UTP  (cytosol)

3. UTP:cytidine 5'-phosphotransferase (rxn00368), EC 2.7.1.48
   UTP + Cytidine -> UDP + CMP  (cytosol)

4. UTP:ammonia ligase(ADP-forming) (rxn00410), EC 6.3.4.2
   ATP + NH3 + UTP <-> ADP + Phosphate + CTP + 2 H+  (cytosol)

5. CTP pyrophosphohydrolase (rxn00367), EC 3.6.1.8
   H2O + CTP -> PPi + CMP  (cytosol)

6. ATP:nucleoside-diphosphate phosphatransferase (rxn00409), EC 2.7.4.6
   ATP + CDP <-> ADP + CTP  (cytosol)

7. UTP:ammonia ligase(ADP-forming) (rxn00412), EC 6.3.4.2
   H2O + ATP + L-Glutamine + UTP -> ADP + Phosphate + L-Glutamate + CTP + 2 H+  (cytosol)

8. Uridine triphosphate pyrophosphohydrolase (rxn00463), EC 3.6.1.8, 3.6.1.19
   H2O + UTP -> PPi + UMP  (cytosol)

9. ATP:nucleoside-phosphate phosphotransferase (rxn00119), EC 2.7.4.4, 2.7.4.14, 2.7.4.22, 2.7.4.-
   ATP + UMP <-> ADP + UDP  (cytosol)

10. Uridine 5'-monophosphate phosphohydrolase (rxn00708), EC 3.1.3.5, 3.1.3.5
   H2O + UMP -> Phosphate + H+ + Uridine  (cytosol)

11. ATP:uridine 5'-phosphotransferase (rxn00709), EC 2.7.1.48
   ATP + Uridine -> ADP + UMP  (cytosol)

12. Orotidine-5'-phosphate carboxy-lyase (rxn00710), EC 4.1.1.23
   H+ + Orotidylic acid <-> CO2 + UMP  (cytosol)

13. UTP:uridine 5'-phosphotransferase (rxn00712), EC 2.7.1.48
   UTP + Uridine -> UDP + UMP  (cytosol)

14. GTP:uridine 5'-phosphotransferase (rxn00713), EC 2.7.1.48
   GTP + Uridine -> GDP + UMP  (cytosol)

15. ITP:uridine 5'-phosphotransferase (rxn00715), EC 2.7.1.48
   ITP + Uridine -> IDP + UMP  (cytosol)

16. Uridine:orthophosphate ribosyltransferase (rxn01366), EC 2.4.2.2, 2.4.2.3
   Phosphate + H+ + Uridine <-> Uracil + Ribose 1-phosphate  (cytosol)

17. UMP:pyrophosphate phosphoribosyltransferase (rxn00711), EC 2.4.2.9
   Uracil + PRPP -> PPi + UMP  (cytosol)

18. deoxyuridine:orthophosphate 2-deoxy-D-ribosyltransferase (rxn01799), EC 2.4.2.1, 2.4.2.4, 2.4.2.23, 2.4.2.2
   Phosphate + H+ + Deoxyuridine <-> Uracil + deoxyribose-1-phosphate  (cytosol)

19. dGTP:uridine 5'-phosphotransferase (rxn01370), EC 2.7.1.48
   dGTP + Uridine -> UMP + dGDP  (cytosol)

20. dUTP:uridine 5'-phosphotransferase (rxn01679), EC 2.7.1.48
   Uridine + dUTP -> UMP + dUDP  (cytosol)

21. ATP:dTMP phosphotransferase (rxn01517), EC 2.7.4.4, 2.7.4.9
   ATP + dUMP <-> ADP + dUDP  (cytosol)

22. ATP:nucleoside-diphosphate phosphatransferase (rxn01678), EC 2.7.4.6
   ATP + dUDP <-> ADP + dUTP  (cytosol)

23. dUTP nucleotidohydrolase (rxn01519), EC 3.6.1.19, 3.6.1.23
   H2O + dUTP -> PPi + dUMP  (cytosol)

24. 5'-nucleotidase (dUMP) (rxn01521), EC 3.1.3.5, 3.1.3.5
   H2O + dUMP -> Phosphate + H+ + Deoxyuridine  (cytosol)

25. ATP:deoxyuridine 5'-phosphotransferase (rxn01518), EC 2.7.1.21
   ATP + Deoxyuridine -> ADP + dUMP  (cytosol)

26. dUTP:cytidine 5'-phosphotransferase (rxn01706), EC 2.7.1.48
   dUTP + Cytidine -> CMP + dUDP  (cytosol)

27. Ribonucleotide reductase: UTP (rxn05236), EC 1.17.4.2
   UTP + trdrd -> H2O + dUTP + trdox  (cytosol)

28. UDPglucose pyrophosphohydrolase (rxn00212), EC 3.6.1.8, 3.6.1.9, 3.6.1.45
   H2O + UDP-glucose -> Glucose-1-phosphate + UMP  (cytosol)

29. Cytidine-5'-monophosphate phosphoribo(deoxyribo)hydrolase (rxn00362), EC 3.2.2.10
   H2O + CMP <-> ribose-5-phosphate + Cytosine  (cytosol)

30. Cytidine-5'-monophosphate phosphohydrolase (rxn00363), EC 3.1.3.5, 3.1.3.5
   H2O + CMP -> Phosphate + H+ + Cytidine  (cytosol)

31. ATP:cytidine 5'-phosphotransferase (rxn00365), EC 2.7.1.48
   ATP + Cytidine -> ADP + CMP  (cytosol)

32. GTP:cytidine 5'-phosphotransferase (rxn00369), EC 2.7.1.48
   GTP + Cytidine -> GDP + CMP  (cytosol)

33. ITP:cytidine 5'-phosphotransferase (rxn00707), EC 2.7.1.48
   ITP + Cytidine -> CMP + IDP  (cytosol)

34. Cytidine aminohydrolase (rxn01368), EC 3.5.4.5
   H2O + H+ + Cytidine -> NH3 + Uridine  (cytosol)

35. dGTP:cytidine 5'-phosphotransferase (rxn01510), EC 2.7.1.48
   dGTP + Cytidine -> CMP + dGDP  (cytosol)

36. ATP:CMP phosphotransferase (rxn00364), EC 2.7.4.14
   ATP + CMP <-> ADP + CDP  (cytosol)

37. Carbon-dioxide:L-glutamine amido-ligase (ADP-forming, (rxn00414), EC 6.3.5.5
   H2O + 2 ATP + L-Glutamine + H2CO3 -> 2 ADP + Phosphate + L-Glutamate + H+ + Carbamoylphosphate  (cytosol)

38. Carbamoyl-phosphate:L-aspartate carbamoyltransferase (rxn01018), EC 2.1.3.2
   L-Aspartate + Carbamoylphosphate -> Phosphate + 2 H+ + N-Carbamoyl-L-aspartate  (cytosol)

39. (S)-Dihydroorotate amidohydrolase (rxn01465), EC 3.5.2.3
   H2O + S-Dihydroorotate <-> H+ + N-Carbamoyl-L-aspartate  (cytosol)

40. P1,P4-Bis(5'-nucleosyl)-tetraphosphate nucleotidohydrolase (rxn00714), EC 3.6.1.17
   H2O + UppppU -> UTP + UMP  (cytosol)

41. ATP:dTMP phosphotransferase (rxn01513), EC 2.7.4.12, 2.7.4.9
   ATP + dTMP <-> ADP + dTDP  (cytosol)

42. Deoxycytidine aminohydrolase (rxn01800), EC 3.5.4.14, 3.5.4.5
   H2O + H+ + Deoxycytidine -> NH3 + Deoxyuridine  (cytosol)

43. 2',3'-Cyclic UMP 3'-nucleotidohydrolase (rxn02522), EC 3.1.4.16
   H2O + 2',3'-Cyclic UMP -> 3'-UMP  (cytosol)

44. Uridine 3'-monophosphate phosphohydrolase (rxn01367), EC 3.1.3.6
   H2O + 3'-UMP -> Phosphate + H+ + Uridine  (cytosol)

45. 2',3'-Cyclic CMP 3'-nucleotidohydrolase (rxn02762), EC 3.1.4.16
   H2O + 2',3'-Cyclic CMP -> 3'-CMP  (cytosol)

46. Cytidine 3'-phosphate phosphohydrolase (rxn01704), EC 3.1.3.6
   H2O + 3'-CMP -> Phosphate + H+ + Cytidine  (cytosol)

47. TRDR (rxn05289), EC 1.6.4.5, 1.8.1.9
   NADP + trdrd -> NADPH + H+ + trdox  (cytosol)

48. 2'-Deoxyuridine 5'-diphosphate:oxidized-thioredoxin (rxn06075), EC 1.17.4.1
   UDP + trdrd -> H2O + dUDP + trdox  (cytosol)

49. (S)-Dihydroorotate:oxygen oxidoreductase (rxn01360), EC 1.3.3.1, 1.3.99.11
   O2 + S-Dihydroorotate -> H2O2 + Orotate  (cytosol)

50. (S)-Dihydroorotate:(acceptor) oxidoreductase (rxn01361), EC 1.3.1.14, 1.3.99.11, 1.3.3.2
   NADH + H+ + Orotate -> NAD + S-Dihydroorotate  (cytosol)

51. (S)-dihydroorotate:quinone oxidoreductase (rxn14299), EC 1.3.5.2
   S-Dihydroorotate + Chinone -> Orotate + Quinol  (cytosol)

52. Orotidine-5'-phosphate:pyrophosphate phosphoribosyltransferase (rxn01362), EC 2.4.2.10
   PRPP + Orotate -> PPi + Orotidylic acid  (cytosol)